Pentose phosphate pathway in Streptococcus agalactiae MRI Z1 213
Subsystem of AGORA2 Streptococcus agalactiae MRI Z1 213, a genome-scale metabolic model of Streptococcus agalactiae MRI Z1 213, version 2.01. It holds 19 reactions and 32 genes.

1. 5-dehydro-D-gluconate reductase (5DGLCNR), EC 1.1.1.69
   5-Dehydro-D-gluconate + H+ + NADPH <=> D-gluconate + NADP+  (cytosol)
   Genes: WP_000139168.1
   MetaNetX MNXR7181

2. Deoxyribokinase (DRBK), EC 2.7.1.15
   ATP + 2-deoxy-D-ribose => 2-deoxy-D-ribose 5-phosphate(2-) + ADP + H+  (cytosol)
   Genes: WP_000065855.1 or SAG0161_RS114575
   Rhea 30874; KEGG R02750; MetaNetX MNXR97781

3. 2-Deoxy-D-ribose-5-phosphate acetaldehyde-lyase (DRPAr), EC 4.1.2.4
   2-deoxy-D-ribose 5-phosphate(2-) <=> Acetaldehyde + Glyceraldehyde 3-phosphate  (cytosol)
   Genes: SAG0161_RS123750
   MetaNetX MNXR50871

4. 2-dehydro-3-deoxy-D-gluconate-6-phosphate (EDA_R), EC 4.1.2.14
   2-Dehydro-3-deoxy-D-gluconate 6-phosphate <=> Glyceraldehyde 3-phosphate + Pyruvate  (cytosol)
   Genes: 1154876.3.1727_1.peg or 1154876.3.858_1.peg
   MetaNetX MNXR55318

5. Transaldolase (TALA), EC 2.2.1.2
   Glyceraldehyde 3-phosphate + Sedoheptulose 7-phosphate <=> D-Erythrose 4-phosphate + D-Fructose 6-phosphate  (cytosol)
   Genes: 1154876.3.2199_41.peg
   KEGG R01827; MetaNetX MNXR104715

6. Sedoheptulose 1,7-bisphosphate D-glyceraldehyde-3-phosphate-lyase (FBA3), EC 4.1.2.13
   Sedoheptulose 1,7-bisphosphate <=> Dihydroxyacetone phosphate + D-Erythrose 4-phosphate  (cytosol)
   Genes: SAG0161_RS114535
   MetaNetX MNXR2186

7. Transketolase (TKT2), EC 2.2.1.1
   D-Erythrose 4-phosphate + D-xylulose 5-phosphate(2-) <=> D-Fructose 6-phosphate + Glyceraldehyde 3-phosphate  (cytosol)
   Genes: 1154876.3.1882_42.peg or 1154876.3.626_43.peg or 1154876.3.627_44.peg
   KEGG R01830; MetaNetX MNXR104869

8. Transketolase (TKT1), EC 2.2.1.1
   alpha-D-Ribose 5-phosphate + D-xylulose 5-phosphate(2-) <=> Glyceraldehyde 3-phosphate + Sedoheptulose 7-phosphate  (cytosol)
   Genes: 1154876.3.1882_42.peg or 1154876.3.626_43.peg or 1154876.3.627_44.peg
   MetaNetX MNXR104868

9. ATPSedoheptulose 7-phosphate 1-phosphotransferase (PFK_3), EC 2.7.1.11
   ATP + Sedoheptulose 7-phosphate => ADP + H+ + Sedoheptulose 1,7-bisphosphate  (cytosol)
   Genes: SAG0161_RS122370 or SAG0161_RS113650
   MetaNetX MNXR4174

10. 2-Deoxy-D-Ribose 1-Phosphate 1, 5-Phosphomutase Ec:5.4.2.7 (r0570)
   2-Deoxy-D-ribose 1-phosphate <=> 2-deoxy-D-ribose 5-phosphate(2-)  (cytosol)
   Genes: SAG0161_RS122710 or WP_000077172.1_B or SAG0161_RS123745 or WP_000112837.1 or WP_000077172.1_A or SAG0161_RS122715
   MetaNetX MNXR4396

11. ATP:Sedoheptulose 1-Phosphotransferase (HMR_9800), EC 2.7.1.3
   Sedoheptulose + ATP <=> Sedoheptulose 1-phosphate + ADP + H+  (cytosol)
   Genes: SAG0161_RS122325
   KEGG R03819

12. Phosphopentomutase (PPM), EC 5.4.2.-, 5.4.2.2, 5.4.2.7
   alpha-D-Ribose 1-phosphate <=> alpha-D-Ribose 5-phosphate  (cytosol)
   Genes: SAG0161_RS122710 or WP_000077172.1_B or SAG0161_RS123745 or WP_000077172.1_A or WP_000112837.1 or SAG0161_RS122715
   MetaNetX MNXR103115

13. Phosphoribosylpyrophosphate Synthetase (PRPPS), EC 2.7.6.1
   ATP + alpha-D-Ribose 5-phosphate <=> AMP + H+ + 5-Phospho-alpha-D-ribose 1-diphosphate  (cytosol)
   Genes: SAG0161_RS123365 or SAG0161_RS118995
   MetaNetX MNXR103215

14. Ribose-5-Phosphate Isomerase (RPI), EC 5.3.1.6
   alpha-D-Ribose 5-phosphate <=> D-ribulose 5-phosphate(2-)  (cytosol)
   Genes: 1154876.3.311_39.peg
   MetaNetX MNXR104084

15. Ribulose 5-Phosphate 3-Epimerase (RPE), EC 5.1.3.1
   D-ribulose 5-phosphate(2-) <=> D-xylulose 5-phosphate(2-)  (cytosol)
   Genes: (SAG0161_RS113420 or WP_000106175.1) or (SAG0161_RS122620 or WP_000139165.1)
   KEGG R01529; MetaNetX MNXR104083

16. D-Xylulose 5-phosphate D-glyceraldehyde-3-phosphate-lyase (XU5PG3PL), EC 4.1.2.22
   phosphate + D-xylulose 5-phosphate(2-) => Acetyl phosphate + Glyceraldehyde 3-phosphate + H2O  (cytosol)
   Genes: SAG0161_RS113520 or WP_001288411.1
   MetaNetX MNXR79509

17. Ribokinase (RBK), EC 2.7.1.15
   ATP + D-ribose => ADP + H+ + alpha-D-Ribose 5-phosphate  (cytosol)
   Genes: SAG0161_RS114575 or WP_000065855.1
   MetaNetX MNXR103431

18. D-Ribulokinase (RBK_D), EC 2.7.1.47
   ATP + D-ribulose => ADP + H+ + D-ribulose 5-phosphate(2-)  (cytosol)
   Genes: SAG0161_RS121290 or WP_000280420.1

19. Xylulokinase (XYLK), EC 2.7.1.17
   ATP + D-xylulose => ADP + H+ + D-xylulose 5-phosphate(2-)  (cytosol)
   Genes: SAG0161_RS113540
   KEGG R01639; MetaNetX MNXR105255

Genes: WP_000139168.1, WP_000065855.1, SAG0161_RS114575, SAG0161_RS123750, 1154876.3.1727_1.peg, 1154876.3.858_1.peg, SAG0161_RS114535, SAG0161_RS122325, SAG0161_RS122370, SAG0161_RS113650, SAG0161_RS122710, WP_000077172.1_B, SAG0161_RS123745, WP_000077172.1_A, WP_000112837.1, SAG0161_RS122715, SAG0161_RS123365, SAG0161_RS118995, SAG0161_RS121290, WP_000280420.1, SAG0161_RS113420, WP_000106175.1, SAG0161_RS122620, WP_000139165.1, 1154876.3.311_39.peg, 1154876.3.2199_41.peg, 1154876.3.1882_42.peg, 1154876.3.626_43.peg, 1154876.3.627_44.peg, SAG0161_RS113520, WP_001288411.1, SAG0161_RS113540